267671.5.cop (O2U/Lepto-Gluc-Metab): Metabolism of xenobiotics by cytochrome P450
Organism: an organism or community that the file does not name
20 reactions and 12 genes.
The model file names no subsystems; reactions are grouped by the subsystem or pathway that their identifiers have in BiGG, VMH, KEGG or MetaCyc, so a group may be only a fragment of its pathway.
Gene identifiers with a prefix, such as tpe:Tpen_1516, appear to be sequence matches in KEGG and can belong to other species.

- Chloral hydrate + NADH + H+ <=> Trichloroethanol + H2O + NAD in the cytosol. Trichloroethanol:NAD+ oxidoreductase (EC 1.1.1.1), encoded by tpe:Tpen_1516 or lic:LIC_11586 or lil:LA_0325 or lic:LIC_11357 or bxe:Bxe_C1266 or lil:LA_3354.
- 2,3-Epoxyaflatoxin B1 + GSH <=> Aflatoxin B1exo-8,9-epoxide-GSH in the cytosol. glutathione-S-transferase (EC 2.5.1.18), encoded by rsm:CMR15_20106 or lil:LA_0595 or rso:RSc0992 or pmt:PMT_1961 or sjp:SJA_C1-19860 or lil:LA_2623.
- 2,2-Dichlorooxirane + GSH <=> 2-(S-Glutathionyl)acetyl chloride + H+ + Cl- in the cytosol. 1,1-Dichloroethylene-Epoxide:Glutathione S-(Chloroepoxyethyl)Transferase [2-(S-Glutathionyl)Acetyl-Chloride-Forming] (EC 2.5.1.18), encoded by rsm:CMR15_20106 or lil:LA_0595 or rso:RSc0992 or pmt:PMT_1961 or sjp:SJA_C1-19860 or lil:LA_2623.
- TCE + GSH <=> DCVG + H+ + Cl- in the cytosol. Trichloroethene:Glutathione S-(1,2-Dichlorovinyl)Transferase (EC 2.5.1.18), encoded by rsm:CMR15_20106 or lil:LA_0595 or rso:RSc0992 or pmt:PMT_1961 or sjp:SJA_C1-19860 or lil:LA_2623.
- GSH + 2-(S-Glutathionyl)acetyl chloride <=> 2-(S-Glutathionyl)acetyl glutathione + H+ + Cl- in the cytosol. 2-(S-Glutathionyl)Acetyl-Chloride:Glutathione 2-(S-Glutathionyl)Acetyltransferase (EC 2.5.1.18), encoded by rsm:CMR15_20106 or lil:LA_0595 or rso:RSc0992 or pmt:PMT_1961 or sjp:SJA_C1-19860 or lil:LA_2623.
- Chloroacetyl chloride + GSH <=> S-(2-Chloroacetyl)glutathione + H+ + Cl- in the cytosol. Chloroacetyl-Chloride:Glutathione S-Chloroacetyltransferase (EC 2.5.1.18), encoded by rsm:CMR15_20106 or lil:LA_0595 or rso:RSc0992 or pmt:PMT_1961 or sjp:SJA_C1-19860 or lil:LA_2623.
- 1-Nitronaphthalene-5,6-oxide + GSH <=> 1-Nitro-5-hydroxy-6-glutathionyl-5,6-dihydronaphthalene in the cytosol. 1-Nitro-5-Hydroxy-6-Glutathionyl-5,6-Dihydronaphthalene Glutathione-Lyase (Epoxide-Forming) (EC 2.5.1.18), encoded by rsm:CMR15_20106 or lil:LA_0595 or rso:RSc0992 or pmt:PMT_1961 or sjp:SJA_C1-19860 or lil:LA_2623.
- 1-Nitronaphthalene-7,8-oxide + GSH <=> 1-Nitro-7-hydroxy-8-glutathionyl-7,8-dihydronaphthalene in the cytosol. 1-Nitro-7-Hydroxy-8-Glutathionyl-7,8-Dihydronaphthalene Glutathione-Lyase (Epoxide-Forming) (EC 2.5.1.18), encoded by rsm:CMR15_20106 or lil:LA_0595 or rso:RSc0992 or pmt:PMT_1961 or sjp:SJA_C1-19860 or lil:LA_2623.
- Bromobenzene-2,3-oxide + GSH <=> 2,3-Dihydro-2-S-glutathionyl-3-hydroxy bromobenzene in the cytosol. 2,3-Dihydro-2-S-Glutathionyl-3-Hydroxy Bromobenzene Glutathione-Lyase (Epoxide-Forming) (EC 2.5.1.18), encoded by rsm:CMR15_20106 or lil:LA_0595 or rso:RSc0992 or pmt:PMT_1961 or sjp:SJA_C1-19860 or lil:LA_2623.
- Benzo[a]pyrene-cis-7,8-dihydrodiol + GSH <=> 7,8-Dihydro-7-hydroxy-8-S-glutathionyl-benzo[a]pyrene + H2O in the cytosol. 7,8-dihydro-7-hydroxy-8-S-glutathionyl-benzo[a]pyrene hydrolase (EC 2.5.1.18), encoded by rsm:CMR15_20106 or lil:LA_0595 or rso:RSc0992 or pmt:PMT_1961 or sjp:SJA_C1-19860 or lil:LA_2623.
- (1S,2R)-Naphthalene epoxide + GSH <=> (1S)-Hydroxy-(2S)-glutathionyl-1,2-dihydronaphthalene in the cytosol. (1S)-Hydroxy-(2S)-Glutathionyl-1,2-Dihydronaphthalene Glutathione-Lyase (Epoxide-Forming) (EC 2.5.1.18), encoded by rsm:CMR15_20106 or lil:LA_0595 or rso:RSc0992 or pmt:PMT_1961 or sjp:SJA_C1-19860 or lil:LA_2623.
- 2,2-Dichloroacetaldehyde + GSH <=> S-(2,2-Dichloro-1-hydroxy)ethyl glutathione in the cytosol. S-(2,2-Dichloro-1-Hydroxy)Ethyl-Glutathione 2,2-Dichloroacetaldehyde-Lyase (Glutathione-Forming) (EC 2.5.1.18), encoded by rsm:CMR15_20106 or lil:LA_0595 or rso:RSc0992 or pmt:PMT_1961 or sjp:SJA_C1-19860 or lil:LA_2623.
- Benzo[a]pyrene-4,5-oxide + GSH <=> 4,5-Dihydro-4-hydroxy-5-S-glutathionyl-benzo[a]pyrene in the cytosol. 4,5-Dihydro-4-Hydroxy-5-S-Glutathionyl-Benzo[A]Pyrene Glutathione-Lyase (Epoxide-Forming) (EC 2.5.1.18), encoded by rsm:CMR15_20106 or lil:LA_0595 or rso:RSc0992 or pmt:PMT_1961 or sjp:SJA_C1-19860 or lil:LA_2623.
- 2-Bromoacetaldehyde + GSH <=> HBr + S-(Formylmethyl)glutathione + H+ in the cytosol. 2-Bromoacetaldehyde:Glutathione S-(Formylmethyl)Transferase (EC 2.5.1.18), encoded by rsm:CMR15_20106 or lil:LA_0595 or rso:RSc0992 or pmt:PMT_1961 or sjp:SJA_C1-19860 or lil:LA_2623.
- 1,2-Dibromoethane + GSH <=> Glutathione episulfonium ion + H+ + 2 HBr in the cytosol. 1,2-Dibromoethane:Glutathione Ethylenetransferase (EC 2.5.1.18), encoded by rsm:CMR15_20106 or lil:LA_0595 or rso:RSc0992 or pmt:PMT_1961 or sjp:SJA_C1-19860 or lil:LA_2623.
- GSH + (1S,2R)-Naphthalene epoxide <=> (1R)-Glutathionyl-(2R)-hydroxy-1,2-dihydronaphthalene in the cytosol. (1R)-Glutathionyl-(2R)-Hydroxy-1,2-Dihydronaphthalene Glutathione-Lyase (Epoxide-Forming) (EC 2.5.1.18), encoded by rsm:CMR15_20106 or lil:LA_0595 or rso:RSc0992 or pmt:PMT_1961 or sjp:SJA_C1-19860 or lil:LA_2623.
- Bromobenzene-3,4-oxide + GSH <=> 3,4-Dihydro-3-hydroxy-4-S-glutathionyl bromobenzene in the cytosol. 3,4-Dihydro-3-Hydroxy-4-S-Glutathionyl Bromobenzene Glutathione-Lyase (Epoxide-Forming) (EC 2.5.1.18), encoded by rsm:CMR15_20106 or lil:LA_0595 or rso:RSc0992 or pmt:PMT_1961 or sjp:SJA_C1-19860 or lil:LA_2623.
- GSH + 1-Nitronaphthalene-5,6-oxide <=> 1-Nitro-5-glutathionyl-6-hydroxy-5,6-dihydronaphthalene in the cytosol. 1-Nitro-5-Glutathionyl-6-Hydroxy-5,6-Dihydronaphthalene Glutathione-Lyase (Epoxide-Forming) (EC 2.5.1.18), encoded by rsm:CMR15_20106 or lil:LA_0595 or rso:RSc0992 or pmt:PMT_1961 or sjp:SJA_C1-19860 or lil:LA_2623.
- (1R,2S)-Naphthalene epoxide + GSH <=> (1R)-Hydroxy-(2R)-glutathionyl-1,2-dihydronaphthalene in the cytosol. (1R)-Hydroxy-(2R)-Glutathionyl-1,2-Dihydronaphthalene Glutathione-Lyase (Epoxide-Forming) (EC 2.5.1.18), encoded by rsm:CMR15_20106 or lil:LA_0595 or rso:RSc0992 or pmt:PMT_1961 or sjp:SJA_C1-19860 or lil:LA_2623.
- GSH + 1-Nitronaphthalene-7,8-oxide <=> 1-Nitro-7-glutathionyl-8-hydroxy-7,8-dihydronaphthalene in the cytosol. 1-Nitro-7-Glutathionyl-8-Hydroxy-7,8-Dihydronaphthalene Glutathione-Lyase (Epoxide-Forming) (EC 2.5.1.18), encoded by rsm:CMR15_20106 or lil:LA_0595 or rso:RSc0992 or pmt:PMT_1961 or sjp:SJA_C1-19860 or lil:LA_2623.

Genes: tpe:Tpen_1516, lic:LIC_11586, lil:LA_0325, lic:LIC_11357, bxe:Bxe_C1266, lil:LA_3354, rsm:CMR15_20106, lil:LA_0595, rso:RSc0992, pmt:PMT_1961, sjp:SJA_C1-19860, lil:LA_2623